KBase model GCF_000008765.1: Reactions with no subsystem (part 1 of 2)
Organism: Clostridium acetobutylicum ATCC 824
223 reactions and 190 genes.

1. [Acyl-carrier-protein] acetyltransferase (rxn05457_c0)
   CoA + Myristoyl-ACP <-> Myristoyl-CoA + ACP  (cytosol)
   Genes: CA_C3355 and CA_C3575 and CA_C1022 and CA_C2019

2. myristoyl-glycerol-3-phosphate O-acyltransferase (rxn10203_c0), EC 2.3.1.15
   Glycerol-3-phosphate + Myristoyl-CoA -> CoA + 1-tetradecanoyl-sn-glycerol 3-phosphate  (cytosol)
   Genes: CA_C1746 and CA_C2500

3. myristoyl-1-acylglycerol-3-phosphate O-acyltransferase (rxn10212_c0), EC 2.3.1.51
   H+ + Myristoyl-CoA + 1-tetradecanoyl-sn-glycerol 3-phosphate -> CoA + 1,2-ditetradecanoyl-sn-glycerol 3-phosphate  (cytosol)
   Genes: CA_C0688 and CA_C0965

4. stearyl-ACP:[acyl-carrier-protein] transferase (rxn05459_c0), EC 2.3.1.3
   CoA + H+ + Octodecanoyl-ACP <-> strcoa + ACP  (cytosol)
   Genes: CA_C3355 and CA_C3575 and CA_C1022 and CA_C2019

5. stearoyl-1-acylglycerol-3-phosphate O-acyltransferase (rxn10213_c0), EC 2.3.1.51
   H+ + strcoa + 1-octadecanoyl-sn-glycerol 3-phosphate -> CoA + 1,2-dioctadecanoyl-sn-glycerol 3-phosphate  (cytosol)
   Genes: CA_C0688 and CA_C0965

6. 13-methyl-tetra-decanoyl-ACP:[acyl-carrier-protein] transferase (rxn05453_c0), EC 2.3.1.0
   CoA + 2 H+ + 13-methyl-tetra-decanoyl-ACP <-> fa3coa + ACP  (cytosol)
   Genes: CA_C3355 and CA_C3575 and CA_C1022 and CA_C2019

7. isopentadecanoyl-glycerol-3-phosphate O-acyltransferase (rxn10208_c0), EC 2.3.1.15
   Glycerol-3-phosphate + fa3coa -> CoA + 1-isopentadecanoyl-sn-glycerol 3-phosphate  (cytosol)
   Genes: CA_C1746 and CA_C2500

8. isopentadecanoyl-1-acylglycerol-3-phosphate O-acyltransferase (rxn10217_c0), EC 2.3.1.51
   fa3coa + 1-isopentadecanoyl-sn-glycerol 3-phosphate -> CoA + H+ + 1,2-diisopentadecanoyl-sn-glycerol 3-phosphate  (cytosol)
   Genes: CA_C0688 and CA_C0965

9. isopentadecanoyl-Diacylglycerol kinase (rxn10256_c0), EC 2.7.1.107
   ATP + 1,2-Diisopentadecanoyl-sn-glycerol <-> ADP + 1,2-diisopentadecanoyl-sn-glycerol 3-phosphate  (cytosol)
   Genes: CA_C1294

10. 2-methylbutanoyl-CoA:[acyl-carrier-protein] transferase (rxn05358_c0), EC 2.3.1.0
   2-Methylbutyryl-CoA + ACP <-> CoA + H+ + 2-methylbutyryl-ACP  (cytosol)
   Genes: CA_C3355 and CA_C3575 and CA_C1022 and CA_C2019

11. 4-methyl-3-oxo-hexanoyl-ACP:malonyl-[acyl-carrier-protein] C-acyltransferase (decarboxylating) (rxn05359_c0), EC 2.3.1.0
   Malonyl-acyl-carrierprotein- + 2-methylbutyryl-ACP -> CO2 + ACP + 4-methyl-3-oxo-hexanoyl-ACP  (cytosol)
   Genes: CA_C2008 and CA_C3578 and CA_C3573 and CA_P0088

12. 2-methylpropionyl-CoA:[acyl-carrier-protein] transferase (rxn05408_c0), EC 2.3.1.0
   Isobutyryl-CoA + ACP <-> CoA + H+ + isobutyryl-ACP  (cytosol)
   Genes: CA_C3355 and CA_C3575 and CA_C1022 and CA_C2019

13. 2-methylpropionyl-ACP:malonyl-[acyl-carrier-protein] C-acyltransferase (decarboxylating) (rxn05409_c0), EC 2.3.1.0
   Malonyl-acyl-carrierprotein- + isobutyryl-ACP -> CO2 + ACP + 4-methyl-3-oxo-pentanoyl-ACP  (cytosol)
   Genes: CA_C2008 and CA_C3578 and CA_C3573 and CA_P0088

14. 14-methyl-hexa-decanoyl-ACP:[acyl-carrier-protein] transferase (rxn05452_c0), EC 2.3.1.0
   CoA + 2 H+ + 14-methyl-hexa-decanoyl-ACP <-> fa12coa + ACP  (cytosol)
   Genes: CA_C3355 and CA_C3575 and CA_C1022 and CA_C2019

15. anteisoheptadecanoyl-1-acylglycerol-3-phosphate O-acyltransferase (rxn10215_c0), EC 2.3.1.51
   fa12coa + 1-anteisoheptadecanoyl-sn-glycerol 3-phosphate -> CoA + H+ + 1,2-dianteisoheptadecanoyl-sn-glycerol 3-phosphate  (cytosol)
   Genes: CA_C0688 and CA_C0965

16. anteisoheptadecanoyl-Diacylglycerol kinase (rxn10254_c0), EC 2.7.1.107
   ATP + 1,2-Dianteisoheptadecanoyl-sn-glycerol <-> ADP + 1,2-dianteisoheptadecanoyl-sn-glycerol 3-phosphate  (cytosol)
   Genes: CA_C1294

17. anteisoheptadecanoyl-phosphatidate cytidylyltransferase (rxn10221_c0), EC 2.7.7.41
   CTP + 1,2-dianteisoheptadecanoyl-sn-glycerol 3-phosphate -> PPi + H+ + CDP-1,2-dianteisoheptadecanoylglycerol  (cytosol)

18. anteisoheptadecanoyl-CDPdiacylglycerol-serine O-phosphatidyltransferase (rxn10227_c0), EC 2.7.8.8
   L-Serine + CDP-1,2-dianteisoheptadecanoylglycerol -> CMP + 2 H+ + Dianteisoheptadecanoylphosphatidylserine  (cytosol)
   Genes: CA_C0798 and CA_C0676

19. anteisoheptadecanoyl-phosphatidylserine decarboxylase (rxn10233_c0), EC 4.1.1.65
   2 H+ + Dianteisoheptadecanoylphosphatidylserine <-> CO2 + Dianteisoheptadecanoylphosphatidylethanolamine  (cytosol)
   Genes: CA_C0799 and CA_C0031

20. GramPositiveBiomass auto biomass (bio1_biomass)
   41.2914 ATP + 0.00793966 NAD + 0.00793966 NADP + 0.00793966 CoA + 0.00793966 FAD + 0.00793966 Pyridoxal phosphate + 0.00793966 S-Adenosyl-L-methionine + 0.261005 L-Glutamate + 0.00793966 Heme + 0.00793966 Mn2+ + 0.409331 Glycine + 0.00793966 Zn2+ + 0.267561 L-Alanine + 0.0424026 GTP + 0.323695 L-Lysine + 0.148326 L-Aspartate + 0.00793966 GSH + 0.00793966 Sulfate + 0.193398 L-Arginine + 0.0261242 CTP + 0.261005 L-Glutamine + 0.216753 L-Serine + 0.00793966 TPP + 0.00793966 Cu2+ + 0.113498 L-Methionine + 0.0282247 UTP + 0.00793966 Ca2+ + 0.0544956 L-Tryptophan + 0.176189 L-Phenylalanine + 41.257 H+ + 0.11104 L-Tyrosine + 0.056954 L-Cysteine + 0.00793966 Tetrahydrofolate + 0.00793966 Cl- + 0.34746 L-Leucine + 0.0185732 dATP + 0.00793966 Putrescine + 0.0819482 L-Histidine + 0.161028 L-Proline + 0.148326 L-Asparagine + 0.00793966 Co2+ + 0.307716 L-Valine + 0.186842 L-Threonine + 0.00793966 Calomide + 0.00793966 10-Formyltetrahydrofolate + 0.00793966 K+ + 0.00793966 Riboflavin + 0.00830552 dGTP + 0.00793966 Mg + 0.00793966 Spermidine + 0.270429 L-Isoleucine + 0.00793966 5-Methyltetrahydrofolate + 0.00830552 dCTP + 0.0185732 TTP + 0.00793966 Siroheme + 0.00180606 Bactoprenyl diphosphate + 0.00793966 Fe2+ + 0.00793966 fe3 + 0.00180606 tcam + 0.00793966 ACP + 0.00793966 2-Demethylmenaquinone 8 + 0.00793966 Menaquinone 8 + 0.00858713 phosphatidylethanolamine dioctadecanoyl + 0.00858713 Phosphatidylglycerol dioctadecanoyl + 0.00793966 Ubiquinone-8 + 0.00180606 Peptidoglycan polymer (n subunits) + 0.00180606 glycerol teichoic acid (n=45), linked, unsubstituted + 0.00180606 glycerol teichoic acid (n=45), linked, D-ala substituted + 0.00180606 glycerol teichoic acid (n=45), linked, glucose substituted + 0.00858713 Diisoheptadecanoylphosphatidylethanolamine + 0.00858713 Dianteisoheptadecanoylphosphatidylethanolamine + 0.00858713 Diisoheptadecanoylphosphatidylglycerol + 0.00858713 Dianteisoheptadecanoylphosphatidylglycerol + 0.00180606 Stearoyllipoteichoic acid (n=24), linked, unsubstituted + 0.00180606 Isoheptadecanoyllipoteichoic acid (n=24), linked, unsubstituted + 0.00180606 Anteisoheptadecanoyllipoteichoic acid (n=24), linked, unsubstituted + 0.00180606 Stearoyllipoteichoic acid (n=24), linked, glucose substituted + 0.00180606 Isoheptadecanoyllipoteichoic acid (n=24), linked, glucose substituted + 0.00180606 Anteisoheptadecanoyllipoteichoic acid (n=24), linked, glucose substituted + 0.00180606 Stearoyllipoteichoic acid (n=24), linked, N-acetyl-D-glucosamine + 0.00180606 Isoheptadecanoyllipoteichoic acid (n=24), linked, N-acetyl-D-glucosamine + 0.00180606 Anteisoheptadecanoyllipoteichoic acid (n=24), linked, N-acetyl-D-glucosamine + 0.00180606 Stearoyllipoteichoic acid (n=24), linked, D-alanine substituted + 0.00180606 Isoheptadecanoyllipoteichoic acid (n=24), linked, D-alanine substituted + 0.00180606 Anteisoheptadecanoyllipoteichoic acid (n=24), linked, D-alanine substituted + 0.00858713 Stearoylcardiolipin (B. subtilis) + 0.00858713 Isoheptadecanoylcardiolipin (B. subtilis) + 0.00858713 Anteisoheptadecanoylcardiolipin (B. subtilis) + Protein biosynthesis + DNA replication + RNA transcription -> 45.354 H2O + 41.257 ADP + 41.2491 Phosphate + 0.184904 PPi + 0.00793966 Dimethylbenzimidazole + 0.00793966 Cobinamide + Biomass + 0.00793966 apo-ACP + 0.00722423 Peptidoglycan polymer (n-1 subunits)  (cytosol)

21. Peptidoglycan subunit synthesis (rxn10199_c0)
   Undecaprenyl-diphospho-N-acetylmuramoyl--N-acetylglucosamine-L-ala-D-glu-meso-2-6-diaminopimeloyl-D-ala-D-ala + Peptidoglycan polymer (n-1 subunits) <-> Bactoprenyl diphosphate + Peptidoglycan polymer (n subunits)  (cytosol)
   Genes: CA_C2301 and CA_P0076

22. Teichoic acid (unsubstituted) export (rxn10194_c0), EC 3.6.3.40
   Prenol-45n teichoic acid + Peptidoglycan polymer (n-1 subunits) -> H+ + Undecaprenylphosphate + glycerol teichoic acid (n=45), linked, unsubstituted  (cytosol)

23. Teichoic acid (D-alanine substituted) export (rxn10196_c0), EC 3.6.3.40
   Prenol-45n teichoic acid-alanine substituted + Peptidoglycan polymer (n-1 subunits) -> H+ + Undecaprenylphosphate + glycerol teichoic acid (n=45), linked, D-ala substituted  (cytosol)

24. Teichoic acid (glucose substituted) export (rxn10195_c0), EC 3.6.3.40
   Prenol-45n teichoic acid-glucose substituted + Peptidoglycan polymer (n-1 subunits) -> H+ + Undecaprenylphosphate + glycerol teichoic acid (n=45), linked, glucose substituted  (cytosol)

25. anteisoheptadecanoyl-CDPdiacylglycerol:sn-glycerol-3-phosphate 3-phosphatidyltransferase (rxn10260_c0), EC 2.7.8.5
   Glycerol-3-phosphate + CDP-1,2-dianteisoheptadecanoylglycerol <-> CMP + Dianteisoheptadecanoylphosphatidylglycerophosphate  (cytosol)
   Genes: CA_C3596 and CA_C1814

26. anteisoheptadecanoyl-Phosphatidylglycerophosphate phosphohydrolase (rxn10266_c0), EC 3.1.3.27
   H2O + Dianteisoheptadecanoylphosphatidylglycerophosphate -> Phosphate + H+ + Dianteisoheptadecanoylphosphatidylglycerol  (cytosol)
   Genes: CA_C2438

27. anteisoheptadecanoyl-cardiolipin synthase (rxn10338_c0)
   2 Dianteisoheptadecanoylphosphatidylglycerol <-> Glycerol + Anteisoheptadecanoylcardiolipin (B. subtilis)  (cytosol)
   Genes: CA_C3316

28. stearoyl-cardiolipin synthase (rxn10336_c0)
   2 Phosphatidylglycerol dioctadecanoyl <-> Glycerol + Stearoylcardiolipin (B. subtilis)  (cytosol)
   Genes: CA_C3316

29. isoheptadecanoyl-cardiolipin synthase (rxn10337_c0)
   2 Diisoheptadecanoylphosphatidylglycerol <-> Glycerol + Isoheptadecanoylcardiolipin (B. subtilis)  (cytosol)
   Genes: CA_C3316

30. myristoyl-cardiolipin synthase (rxn10335_c0)
   2 Phosphatidylglycerol ditetradecanoyl <-> Glycerol + Myristoylcardiolipin (B. subtilis)  (cytosol)
   Genes: CA_C3316

31. isohexadecanoyl-cardiolipin synthase (rxn10342_c0)
   2 Diisohexadecanoylphosphatidylglycerol <-> Glycerol + Isohexadecanoylcardiolipin (B. subtilis)  (cytosol)
   Genes: CA_C3316

32. isopentadecanoyl-cardiolipin synthase (rxn10340_c0)
   2 Diisopentadecanoylphosphatidylglycerol <-> Glycerol + Isopentadecanoylcardiolipin (B. subtilis)  (cytosol)
   Genes: CA_C3316

33. palmitoyl-cardiolipin synthase (rxn10334_c0)
   2 Phosphatidylglycerol dihexadecanoyl <-> Glycerol + Palmitoylcardiolipin (B. subtilis)  (cytosol)
   Genes: CA_C3316

34. isotetradecanoyl-cardiolipin synthase (rxn10339_c0)
   2 Diisotetradecanoylphosphatidylglycerol <-> Glycerol + Isotetradecanoylcardiolipin (B. subtilis)  (cytosol)
   Genes: CA_C3316

35. anteisopentadecanoyl-cardiolipin synthase (rxn10341_c0)
   2 Dianteisopentadecanoylphosphatidylglycerol <-> Glycerol + Anteisopentadecanoylcardiolipin (B. subtilis)  (cytosol)
   Genes: CA_C3316

36. anteisoheptadecanoyl-glycerol-3-phosphate O-acyltransferase (rxn10206_c0), EC 2.3.1.15
   Glycerol-3-phosphate + fa12coa -> CoA + 1-anteisoheptadecanoyl-sn-glycerol 3-phosphate  (cytosol)
   Genes: CA_C1746 and CA_C2500

37. 12-methyl-tetra-decanoyl-ACP:[acyl-carrier-protein] transferase (rxn05451_c0), EC 2.3.1.0
   CoA + 2 H+ + 12-methyl-tetra-decanoyl-ACP <-> fa4coa + ACP  (cytosol)
   Genes: CA_C3355 and CA_C3575 and CA_C1022 and CA_C2019

38. anteisopentadecanoyl-glycerol-3-phosphate O-acyltransferase (rxn10209_c0), EC 2.3.1.15
   Glycerol-3-phosphate + fa4coa -> CoA + 1-anteisopentadecanoyl-sn-glycerol 3-phosphate  (cytosol)
   Genes: CA_C1746 and CA_C2500

39. anteisopentadecanoyl-1-acylglycerol-3-phosphate O-acyltransferase (rxn10218_c0), EC 2.3.1.51
   fa4coa + 1-anteisopentadecanoyl-sn-glycerol 3-phosphate -> CoA + H+ + 1,2-dianteisopentadecanoyl-sn-glycerol 3-phosphate  (cytosol)
   Genes: CA_C0688 and CA_C0965

40. anteisopentadecanoyl-Diacylglycerol kinase (rxn10257_c0), EC 2.7.1.107
   ATP + 1,2-Dianteisopentadecanoyl-sn-glycerol <-> ADP + 1,2-dianteisopentadecanoyl-sn-glycerol 3-phosphate  (cytosol)
   Genes: CA_C1294

41. 12-methyl-tridecanoyl-ACP:[acyl-carrier-protein] transferase (rxn05455_c0), EC 2.3.1.0
   CoA + 2 H+ + 12-methyl-tridecanoyl-ACP <-> fa1coa + ACP  (cytosol)
   Genes: CA_C3355 and CA_C3575 and CA_C1022 and CA_C2019

42. isotetradecanoyl-1-acylglycerol-3-phosphate O-acyltransferase (rxn10216_c0), EC 2.3.1.51
   fa1coa + 1-isotetradecanoyl-sn-glycerol 3-phosphate -> CoA + H+ + 1,2-diisotetradecanoyl-sn-glycerol 3-phosphate  (cytosol)
   Genes: CA_C0688 and CA_C0965

43. isotetradecanoyl-Diacylglycerol kinase (rxn10255_c0), EC 2.7.1.107
   ATP + 1,2-Diisotetradecanoyl-sn-glycerol <-> ADP + 1,2-diisotetradecanoyl-sn-glycerol 3-phosphate  (cytosol)
   Genes: CA_C1294

44. isotetradecanoyl-glycerol-3-phosphate O-acyltransferase (rxn10207_c0), EC 2.3.1.15
   Glycerol-3-phosphate + fa1coa -> CoA + 1-isotetradecanoyl-sn-glycerol 3-phosphate  (cytosol)
   Genes: CA_C1746 and CA_C2500

45. 15-methyl-hexa-decanoyl-ACP:[acyl-carrier-protein] transferase (rxn05454_c0), EC 2.3.1.0
   CoA + 2 H+ + 15-methyl-hexa-decanoyl-ACP <-> fa11coa + ACP  (cytosol)
   Genes: CA_C3355 and CA_C3575 and CA_C1022 and CA_C2019

46. isoheptadecanoyl-glycerol-3-phosphate O-acyltransferase (rxn10205_c0), EC 2.3.1.15
   Glycerol-3-phosphate + fa11coa -> CoA + 1-isoheptadecanoyl-sn-glycerol 3-phosphate  (cytosol)
   Genes: CA_C1746 and CA_C2500

47. isoheptadecanoyl-1-acylglycerol-3-phosphate O-acyltransferase (rxn10214_c0), EC 2.3.1.51
   fa11coa + 1-isoheptadecanoyl-sn-glycerol 3-phosphate -> CoA + H+ + 1,2-diisoheptadecanoyl-sn-glycerol 3-phosphate  (cytosol)
   Genes: CA_C0688 and CA_C0965

48. isoheptadecanoyl-Diacylglycerol kinase (rxn10253_c0), EC 2.7.1.107
   ATP + 1,2-Diisoheptadecanoyl-sn-glycerol <-> ADP + 1,2-diisoheptadecanoyl-sn-glycerol 3-phosphate  (cytosol)
   Genes: CA_C1294

49. isoheptadecanoyl-phosphatidate cytidylyltransferase (rxn10220_c0), EC 2.7.7.41
   CTP + 1,2-diisoheptadecanoyl-sn-glycerol 3-phosphate -> PPi + H+ + CDP-1,2-diisoheptadecanoylglycerol  (cytosol)

50. isoheptadecanoyl-CDPdiacylglycerol-serine O-phosphatidyltransferase (rxn10226_c0), EC 2.7.8.8
   L-Serine + CDP-1,2-diisoheptadecanoylglycerol -> CMP + 2 H+ + Diisoheptadecanoylphosphatidylserine  (cytosol)
   Genes: CA_C0798 and CA_C0676

51. isoheptadecanoyl-phosphatidylserine decarboxylase (rxn10232_c0), EC 4.1.1.65
   2 H+ + Diisoheptadecanoylphosphatidylserine <-> CO2 + Diisoheptadecanoylphosphatidylethanolamine  (cytosol)
   Genes: CA_C0799 and CA_C0031

52. isoheptadecanoyl-CDPdiacylglycerol:sn-glycerol-3-phosphate 3-phosphatidyltransferase (rxn10259_c0), EC 2.7.8.5
   Glycerol-3-phosphate + CDP-1,2-diisoheptadecanoylglycerol <-> CMP + Diisoheptadecanoylphosphatidylglycerophosphate  (cytosol)
   Genes: CA_C3596 and CA_C1814

53. isoheptadecanoyl-Phosphatidylglycerophosphate phosphohydrolase (rxn10265_c0), EC 3.1.3.27
   H2O + Diisoheptadecanoylphosphatidylglycerophosphate -> Phosphate + H+ + Diisoheptadecanoylphosphatidylglycerol  (cytosol)
   Genes: CA_C2438

54. 14-methyl-pentadecanoyl-ACP:[acyl-carrier-protein] transferase (rxn05456_c0), EC 2.3.1.0
   CoA + 2 H+ + 14-methyl-pentadecanoyl-ACP <-> fa6coa + ACP  (cytosol)
   Genes: CA_C3355 and CA_C3575 and CA_C1022 and CA_C2019

55. isohexadecanoyl-1-acylglycerol-3-phosphate O-acyltransferase (rxn10219_c0), EC 2.3.1.51
   fa6coa + 1-isohexadecanoyl-sn-glycerol 3-phosphate -> CoA + H+ + 1,2-diisohexadecanoyl-sn-glycerol 3-phosphate  (cytosol)
   Genes: CA_C0688 and CA_C0965

56. isohexadecanoyl-Diacylglycerol kinase (rxn10258_c0), EC 2.7.1.107
   ATP + 1,2-Diisohexadecanoyl-sn-glycerol <-> ADP + 1,2-diisohexadecanoyl-sn-glycerol 3-phosphate  (cytosol)
   Genes: CA_C1294

57. isohexadecanoyl-glycerol-3-phosphate O-acyltransferase (rxn10210_c0), EC 2.3.1.15
   Glycerol-3-phosphate + fa6coa -> CoA + 1-isohexadecanoyl-sn-glycerol 3-phosphate  (cytosol)
   Genes: CA_C1746 and CA_C2500

58. 3-methylbutanoyl-CoA:[acyl-carrier-protein] transferase (rxn05383_c0), EC 2.3.1.0
   Isovaleryl-CoA + ACP <-> CoA + H+ + isovaleryl-ACP  (cytosol)
   Genes: CA_C3355 and CA_C3575 and CA_C1022 and CA_C2019

59. 3-methylbutanoyl-ACP:malonyl-[acyl-carrier-protein] C-acyltransferase (decarboxylating) (rxn05384_c0), EC 2.3.1.0
   Malonyl-acyl-carrierprotein- + isovaleryl-ACP -> CO2 + ACP + 5-methyl-3-oxo-hexanoyl-ACP  (cytosol)
   Genes: CA_C2008 and CA_C3578 and CA_C3573 and CA_P0088

60. 5-methyl-3-oxo-hexanoyl-ACP:NADP+ oxidoreductase (rxn05385_c0), EC 1.1.1.0
   NADPH + H+ + 5-methyl-3-oxo-hexanoyl-ACP <-> NADP + 5-methyl-3-hydroxy-hexanoyl-ACP  (cytosol)
   Genes: CA_C3462 and CA_C2626 and CA_C3574

61. 5-methyl-3-hydroxy-hexanoyl-ACP hydro-lyase (rxn05386_c0), EC 4.2.1.0
   5-methyl-3-hydroxy-hexanoyl-ACP -> H2O + 5-methyl-trans-hex-2-enoyl-ACP  (cytosol)

62. 5-methyl-trans-hex-2-enoyl-ACP:NAD+ oxidoreductase (A-specific) (rxn05439_c0), EC 1.3.1.0
   NADH + H+ + 5-methyl-trans-hex-2-enoyl-ACP -> NAD + 5-methyl-hexanoyl-ACP  (cytosol)

63. 5-methyl-hexanoyl-ACP:malonyl-[acyl-carrier-protein] C-acyltransferase (decarboxylating) (rxn05388_c0), EC 2.3.1.0
   Malonyl-acyl-carrierprotein- + 5-methyl-hexanoyl-ACP -> CO2 + ACP + 7-methyl-3-oxo-octanoyl-ACP  (cytosol)
   Genes: CA_P0088 and CA_C2008 and CA_C3578 and CA_C3573

64. 7-methyl-3-oxo-octanoyl-ACP:NADP+ oxidoreductase (rxn05389_c0), EC 1.1.1.0
   NADPH + H+ + 7-methyl-3-oxo-octanoyl-ACP <-> NADP + 7-methyl-3-hydroxy-octanoyl-ACP  (cytosol)
   Genes: CA_C3462 and CA_C2626 and CA_C3574

65. 7-methyl-3-hydroxy-octanoyl-ACP hydro-lyase (rxn05390_c0), EC 4.2.1.0
   7-methyl-3-hydroxy-octanoyl-ACP -> H2O + 7-methyl-trans-oct-2-enoyl-ACP  (cytosol)

66. 7-methyl-trans-oct-2-enoyl-ACP:NAD+ oxidoreductase (A-specific) (rxn05440_c0), EC 1.3.1.0
   NADH + H+ + 7-methyl-trans-oct-2-enoyl-ACP -> NAD + 7-methyl-octanoyl-ACP  (cytosol)

67. 7-methyl-octanoyl-ACP:malonyl-[acyl-carrier-protein] C-acyltransferase (decarboxylating) (rxn05392_c0), EC 2.3.1.0
   Malonyl-acyl-carrierprotein- + 7-methyl-octanoyl-ACP -> CO2 + ACP + 9-methyl-3-oxo-decanoyl-ACP  (cytosol)
   Genes: CA_C2008 and CA_C3578 and CA_C3573 and CA_P0088

68. 9-methyl-3-oxo-decanoyl-ACP:NADP+ oxidoreductase (rxn05393_c0), EC 1.1.1.0
   NADPH + H+ + 9-methyl-3-oxo-decanoyl-ACP <-> NADP + 9-methyl-3-hydroxy-decanoyl-ACP  (cytosol)
   Genes: CA_C3462 and CA_C2626 and CA_C3574

69. 9-methyl-3-hydroxy-decanoyl-ACP hydro-lyase (rxn05394_c0), EC 4.2.1.0
   9-methyl-3-hydroxy-decanoyl-ACP -> H2O + 9-methyl-trans-dec-2-enoyl-ACP  (cytosol)

70. 9-methyl-trans-dec-2-enoyl-ACP:NAD+ oxidoreductase (A-specific) (rxn05441_c0), EC 1.3.1.0
   NADH + H+ + 9-methyl-trans-dec-2-enoyl-ACP -> NAD + 9-methyl-decanoyl-ACP  (cytosol)

71. 9-methyl-decanoyl-ACP:malonyl-[acyl-carrier-protein] C-acyltransferase (decarboxylating) (rxn05396_c0), EC 2.3.1.0
   Malonyl-acyl-carrierprotein- + 9-methyl-decanoyl-ACP -> CO2 + ACP + 11-methyl-3-oxo-dodecanoyl-ACP  (cytosol)
   Genes: CA_C2008 and CA_C3578 and CA_C3573 and CA_P0088

72. 11-methyl-3-oxo-dodecanoyl-ACP:NADP+ oxidoreductase (rxn05397_c0), EC 1.1.1.0
   NADPH + H+ + 11-methyl-3-oxo-dodecanoyl-ACP <-> NADP + 11-methyl-3-hydroxy-dodecanoyl-ACP  (cytosol)
   Genes: CA_C3462 and CA_C2626 and CA_C3574

73. 11-methyl-3-hydroxy-dodecanoyl-ACP hydro-lyase (rxn05398_c0), EC 4.2.1.0
   11-methyl-3-hydroxy-dodecanoyl-ACP -> H2O + 11-methyl-trans-dodec-2-enoyl-ACP  (cytosol)

74. 11-methyl-trans-dodec-2-enoyl-ACP:NAD+ oxidoreductase (A-specific) (rxn05442_c0), EC 1.3.1.0
   NADH + H+ + 11-methyl-trans-dodec-2-enoyl-ACP -> NAD + 11-methyl-dodecanoyl-ACP  (cytosol)

75. 11-methyl-dodecanoyl-ACP:malonyl-[acyl-carrier-protein] C-acyltransferase (decarboxylating) (rxn05400_c0), EC 2.3.1.0
   Malonyl-acyl-carrierprotein- + 11-methyl-dodecanoyl-ACP -> CO2 + ACP + 13-methyl-3-oxo-tetra-decanoyl-ACP  (cytosol)
   Genes: CA_C2008 and CA_C3578 and CA_C3573 and CA_P0088

76. 13-methyl-3-oxo-tetra-decanoyl-ACP:NADP+ oxidoreductase (rxn05401_c0), EC 1.1.1.0
   NADPH + H+ + 13-methyl-3-oxo-tetra-decanoyl-ACP <-> NADP + 13-methyl-3-hydroxy-tetra-decanoyl-ACP  (cytosol)
   Genes: CA_C3462 and CA_C2626 and CA_C3574

77. 13-methyl-3-hydroxy-tetra-decanoyl-ACP hydro-lyase (rxn05402_c0), EC 4.2.1.0
   13-methyl-3-hydroxy-tetra-decanoyl-ACP -> H2O + 13-methyl-trans-tetra-dec-2-enoyl-ACP  (cytosol)

78. 13-methyl-trans-tetra-dec-2-enoyl-ACP:NAD+ oxidoreductase (A-specific) (rxn05443_c0), EC 1.3.1.0
   NADH + H+ + 13-methyl-trans-tetra-dec-2-enoyl-ACP -> NAD + 13-methyl-tetra-decanoyl-ACP  (cytosol)

79. 13-methyl-tetra-decanoyl-ACP:malonyl-[acyl-carrier-protein] C-acyltransferase (decarboxylating) (rxn05404_c0), EC 2.3.1.0
   Malonyl-acyl-carrierprotein- + 13-methyl-tetra-decanoyl-ACP -> CO2 + ACP + 15-methyl-3-oxo-hexa-decanoyl-ACP  (cytosol)
   Genes: CA_C2008 and CA_C3578 and CA_C3573 and CA_P0088

80. 15-methyl-3-oxo-hexa-decanoyl-ACP:NADP+ oxidoreductase (rxn05405_c0), EC 1.1.1.0
   NADPH + H+ + 15-methyl-3-oxo-hexa-decanoyl-ACP <-> NADP + 15-methyl-3-hydroxy-hexa-decanoyl-ACP  (cytosol)
   Genes: CA_C3462 and CA_C2626 and CA_C3574

81. 15-methyl-3-hydroxy-hexa-decanoyl-ACP hydro-lyase (rxn05406_c0), EC 4.2.1.0
   15-methyl-3-hydroxy-hexa-decanoyl-ACP -> H2O + 15-methyl-trans-hexa-dec-2-enoyl-ACP  (cytosol)

82. 15-methyl-trans-hexa-dec-2-enoyl-ACP:NAD+ oxidoreductase (A-specific) (rxn05444_c0), EC 1.3.1.0
   NADH + H+ + 15-methyl-trans-hexa-dec-2-enoyl-ACP -> NAD + 15-methyl-hexa-decanoyl-ACP  (cytosol)

83. 4-methyl-3-oxo-pentanoyl-ACP:NADP+ oxidoreductase (rxn05410_c0), EC 1.1.1.0
   NADPH + H+ + 4-methyl-3-oxo-pentanoyl-ACP <-> NADP + 4-methyl-3-hydroxy-pentanoyl-ACP  (cytosol)
   Genes: CA_C3462 and CA_C2626 and CA_C3574

84. 4-methyl-3-oxo-hexanoyl-ACP:NADP+ oxidoreductase (rxn05360_c0), EC 1.1.1.0
   NADPH + H+ + 4-methyl-3-oxo-hexanoyl-ACP <-> NADP + 4-methyl-3-hydroxy-hexanoyl-ACP  (cytosol)
   Genes: CA_C3462 and CA_C2626 and CA_C3574

85. 4-methyl-3-hydroxy-hexanoyl-ACP hydro-lyase (rxn05361_c0), EC 4.2.1.0
   4-methyl-3-hydroxy-hexanoyl-ACP -> H2O + 4-methyl-trans-hex-2-enoyl-ACP  (cytosol)

86. 4-methyl-trans-hex-2-enoyl-ACP:NAD+ oxidoreductase (A-specific) (rxn05433_c0), EC 1.3.1.0
   NADH + H+ + 4-methyl-trans-hex-2-enoyl-ACP -> NAD + 4-methyl-hexanoyl-ACP  (cytosol)

87. 4-methyl-hexanoyl-ACP:malonyl-[acyl-carrier-protein] C-acyltransferase (decarboxylating) (rxn05363_c0), EC 2.3.1.0
   Malonyl-acyl-carrierprotein- + 4-methyl-hexanoyl-ACP -> CO2 + ACP + 6-methyl-3-oxo-octanoyl-ACP  (cytosol)
   Genes: CA_P0088 and CA_C2008 and CA_C3578 and CA_C3573

88. 6-methyl-3-oxo-octanoyl-ACP:NADP+ oxidoreductase (rxn05364_c0), EC 1.1.1.0
   NADPH + H+ + 6-methyl-3-oxo-octanoyl-ACP <-> NADP + 6-methyl-3-hydroxy-octanoyl-ACP  (cytosol)
   Genes: CA_C3462 and CA_C2626 and CA_C3574

89. 6-methyl-3-hydroxy-octanoyl-ACP hydro-lyase (rxn05365_c0), EC 4.2.1.0
   6-methyl-3-hydroxy-octanoyl-ACP -> H2O + 6-methyl-trans-oct-2-enoyl-ACP  (cytosol)

90. 6-methyl-trans-oct-2-enoyl-ACP:NAD+ oxidoreductase (A-specific) (rxn05434_c0), EC 1.3.1.0
   NADH + H+ + 6-methyl-trans-oct-2-enoyl-ACP -> NAD + 6-methyl-octanoyl-ACP  (cytosol)

91. 6-methyl-octanoyl-ACP:malonyl-[acyl-carrier-protein] C-acyltransferase (decarboxylating) (rxn05367_c0), EC 2.3.1.0
   Malonyl-acyl-carrierprotein- + 6-methyl-octanoyl-ACP -> CO2 + ACP + 8-methyl-3-oxo-decanoyl-ACP  (cytosol)
   Genes: CA_C2008 and CA_C3578 and CA_C3573 and CA_P0088

92. 8-methyl-3-oxo-decanoyl-ACP:NADP+ oxidoreductase (rxn05368_c0), EC 1.1.1.0
   NADPH + H+ + 8-methyl-3-oxo-decanoyl-ACP <-> NADP + 8-methyl-3-hydroxy-decanoyl-ACP  (cytosol)
   Genes: CA_C3462 and CA_C2626 and CA_C3574

93. 8-methyl-3-hydroxy-decanoyl-ACP hydro-lyase (rxn05369_c0), EC 4.2.1.0
   8-methyl-3-hydroxy-decanoyl-ACP -> H2O + 8-methyl-trans-dec-2-enoyl-ACP  (cytosol)

94. 8-methyl-trans-dec-2-enoyl-ACP:NAD+ oxidoreductase (A-specific) (rxn05435_c0), EC 1.3.1.0
   NADH + H+ + 8-methyl-trans-dec-2-enoyl-ACP -> NAD + 8-methyl-decanoyl-ACP  (cytosol)

95. 8-methyl-decanoyl-ACP:malonyl-[acyl-carrier-protein] C-acyltransferase (decarboxylating) (rxn05371_c0), EC 2.3.1.0
   Malonyl-acyl-carrierprotein- + 8-methyl-decanoyl-ACP -> CO2 + ACP + 10-methyl-3-oxo-dodecanoyl-ACP  (cytosol)
   Genes: CA_C2008 and CA_C3578 and CA_C3573 and CA_P0088

96. 10-methyl-3-oxo-dodecanoyl-ACP:NADP+ oxidoreductase (rxn05372_c0), EC 1.1.1.0
   NADPH + H+ + 10-methyl-3-oxo-dodecanoyl-ACP <-> NADP + 10-methyl-3-hydroxy-dodecanoyl-ACP  (cytosol)
   Genes: CA_C3462 and CA_C2626 and CA_C3574

97. 10-methyl-3-hydroxy-dodecanoyl-ACP hydro-lyase (rxn05373_c0), EC 4.2.1.0
   10-methyl-3-hydroxy-dodecanoyl-ACP -> H2O + 10-methyl-trans-dodec-2-enoyl-ACP  (cytosol)

98. 10-methyl-trans-dodec-2-enoyl-ACP:NAD+ oxidoreductase (A-specific) (rxn05436_c0), EC 1.3.1.0
   NADH + H+ + 10-methyl-trans-dodec-2-enoyl-ACP -> NAD + 10-methyl-dodecanoyl-ACP  (cytosol)

99. 10-methyl-dodecanoyl-ACP:malonyl-[acyl-carrier-protein] C-acyltransferase (decarboxylating) (rxn05375_c0), EC 2.3.1.0
   Malonyl-acyl-carrierprotein- + 10-methyl-dodecanoyl-ACP -> CO2 + ACP + 12-methyl-3-oxo-tetra-decanoyl-ACP  (cytosol)
   Genes: CA_C2008 and CA_C3578 and CA_C3573 and CA_P0088

100. 12-methyl-3-oxo-tetra-decanoyl-ACP:NADP+ oxidoreductase (rxn05376_c0), EC 1.1.1.0
   NADPH + H+ + 12-methyl-3-oxo-tetra-decanoyl-ACP <-> NADP + 12-methyl-3-hydroxy-tetra-decanoyl-ACP  (cytosol)
   Genes: CA_C3462 and CA_C2626 and CA_C3574

101. 12-methyl-3-hydroxy-tetra-decanoyl-ACP hydro-lyase (rxn05377_c0), EC 4.2.1.0
   12-methyl-3-hydroxy-tetra-decanoyl-ACP -> H2O + 12-methyl-trans-tetra-dec-2-enoyl-ACP  (cytosol)

102. 12-methyl-trans-tetra-dec-2-enoyl-ACP:NAD+ oxidoreductase (A-specific) (rxn05437_c0), EC 1.3.1.0
   NADH + H+ + 12-methyl-trans-tetra-dec-2-enoyl-ACP -> NAD + 12-methyl-tetra-decanoyl-ACP  (cytosol)

103. 12-methyl-tetra-decanoyl-ACP:malonyl-[acyl-carrier-protein] C-acyltransferase (decarboxylating) (rxn05379_c0), EC 2.3.1.0
   Malonyl-acyl-carrierprotein- + 12-methyl-tetra-decanoyl-ACP -> CO2 + ACP + 14-methyl-3-oxo-hexa-decanoyl-ACP  (cytosol)
   Genes: CA_C2008 and CA_C3578 and CA_C3573 and CA_P0088